Alanine and Aspartate Metabolism in Succiniclasticum ruminis DSM 9236
Subsystem of EMBL GEMs Succiniclasticum ruminis DSM 9236, a genome-scale metabolic model of Succiniclasticum ruminis DSM 9236. It holds 6 reactions and 4 genes.
The model file names no subsystems; reactions are grouped by the subsystem or pathway that their identifiers have in BiGG, VMH, KEGG or MetaCyc, so a group may be only a fragment of its pathway.

1. Alanine racemase (ALAR), EC 5.1.1.1
   L-Alanine ⇌ D-Alanine  (cytosol)
   Genes: WP_093913939.1

2. L-alanine transaminase (ALATA_L), EC 2.6.1.2
   2-Oxoglutarate + L-Alanine ⇌ L-Glutamate + Pyruvate  (cytosol)
   Genes: WP_093913831.1

3. Aspartate transaminase (ASPTA), EC 2.6.1.1
   2-Oxoglutarate + L-Aspartate ⇌ L-Glutamate + Oxaloacetate  (cytosol)
   Genes: WP_093913345.1 or WP_093913831.1

4. L-asparaginase (ASNNpp), EC 3.5.1.38
   L-Asparagine + H2O → L-Aspartate + Ammonium  (periplasm)
   Genes: WP_093912914.1

5. L-asparaginase (ASNN), EC 3.5.1.38
   L-Asparagine + H2O → L-Aspartate + Ammonium  (cytosol)
   Genes: WP_093912914.1

6. Asparagine synthetase (ASNS2), EC 6.3.1.1
   L-Aspartate + ATP + Ammonium → AMP + L-Asparagine + H+ + Diphosphate  (cytosol)
   Genes: WP_093912914.1